A KEGG organism pathway
Organism: Streptococcus pyogenes MGAS15252 (serotype M59) (Prokaryotes > Bacteria > Bacilli > Streptococcus)
Projected from a reference pathway through KEGG orthologs, so not all of it need apply to this organism.

## Reactions
D-Fructose 6-phosphate <=> D-Mannose 6-phosphate. D-Mannose 6-phosphate <=> D-Fructose 6-phosphate (R00772, EC 5.3.1.8). Catalysed by mannose-6-phosphate isomerase: manA (MGAS15252_1381).
D-Fructose => D-Fructose 6-phosphate. ATP + D-Fructose <=> ADP + D-Fructose 6-phosphate (R00760, EC 2.7.1.4). Catalysed by fructokinase: scrK (MGAS15252_1382).
D-Fructose 6-phosphate => D-Fructose 1,6-bisphosphate. ATP + D-Fructose 6-phosphate <=> ADP + D-Fructose 1,6-bisphosphate (R00756, EC 2.7.1.11). Catalysed by 6-phosphofructokinase 1: pfkA (MGAS15252_0991).
D-Fructose 1,6-bisphosphate <=> D-Glyceraldehyde 3-phosphate. D-Fructose 1,6-bisphosphate <=> Glycerone phosphate + D-Glyceraldehyde 3-phosphate (R01068, EC 4.1.2.13). Catalysed by fructose-bisphosphate aldolase, class II: fba (MGAS15252_1451).
D-Glyceraldehyde 3-phosphate <=> Glycerone phosphate (R01015, EC 5.3.1.1). Catalysed by triosephosphate isomerase (TIM): tpiA (MGAS15252_0535).
D-Fructose 1-phosphate <=> Glycerone phosphate + D-Glyceraldehyde (R02568, EC 4.1.2.13). Catalysed by fructose-bisphosphate aldolase, class II: fba.
D-Fructose 1-phosphate => D-Fructose 1,6-bisphosphate. ATP + D-Fructose 1-phosphate <=> ADP + D-Fructose 1,6-bisphosphate (R13203, EC 2.7.1.56). Catalysed by 1-phosphofructokinase: fruK (MGAS15252_0688).
D-Fructose => D-Fructose 1-phosphate. Protein N(pi)-phospho-L-histidine + D-Fructose <=> Protein histidine + D-Fructose 1-phosphate (R03232, EC 2.7.1.202). Catalysed by fructose PTS system EIIBC or EIIC component: fruA (MGAS15252_0689).
D-Mannose => D-Mannose 6-phosphate. Protein N(pi)-phospho-L-histidine + D-Mannose <=> Protein histidine + D-Mannose 6-phosphate (R02630, EC 2.7.1.191). Catalysed by mannose PTS system EIIA component: manX (MGAS15252_0806); mannose PTS system EIIAB component: manL (MGAS15252_1324); mannose PTS system EIIC component: manY (MGAS15252_0808), manM (MGAS15252_1325); mannose PTS system EIID component: manZ (MGAS15252_0809), manN (MGAS15252_1326).
D-Mannitol 1-phosphate <=> D-Fructose 6-phosphate. D-Mannitol 1-phosphate + NAD+ <=> D-Fructose 6-phosphate + NADH + H+ (R00758, EC 1.1.1.17). Catalysed by mannitol-1-phosphate 5-dehydrogenase: mtlD (MGAS15252_0983).
Mannitol => D-Mannitol 1-phosphate. Protein N(pi)-phospho-L-histidine + Mannitol <=> Protein histidine + D-Mannitol 1-phosphate (R02704, EC 2.7.1.197). Catalysed by mannitol PTS system EIIA component: mtlA (MGAS15252_0984); mannitol PTS system EIICBA or EIICB component: MGAS15252_0986.

Name of this pathway: Fructose and mannose metabolism - Streptococcus pyogenes MGAS15252 (serotype M59)
KEGG pathway stg00051
Class: Metabolism > Carbohydrate metabolism
